iUL909 (iAMB-RWTH-Aachen/Opol-GSMM): Fructose and mannose metabolism
Organism: an organism or community that the file does not name
7 reactions and 10 genes.
The model file names no subsystems; reactions are grouped by the subsystem or pathway that their identifiers have in BiGG, VMH, KEGG or MetaCyc, so a group may be only a fragment of its pathway.

1. D sorbitol reductase, EC 1.1.1.21
   D-Glucose + H+ + NADPH -> NADP + D-Sorbitol  (cytosol)
   Genes: OGAPODRAFT_15624
   Note: PAS_chr3_0744

2. D sorbitol dehydrogenase  D fructose producing, EC 1.1.1.14
   NAD+ + D-Sorbitol -> D-Fructose + H+ + NADH  (cytosol)
   Genes: OGAPODRAFT_23093
   Note: PAS_chr1-1_0490

3. D Fructose 1 phosphate D glyceraldehyde 3 phosphate lyase, EC 4.1.2.13
   D-Fructose 1-phosphate <-> Dihydroxyacetone phosphate + D-Glyceraldehyde  (cytosol)
   Genes: OGAPODRAFT_100096
   Note: PAS_chr1-1_0072

4. Mannose 1 phosphate guanylyltransferase, EC 2.7.7.13
   GTP + H+ + D-Mannose 1-phosphate -> GDP-D-mannose + Diphosphate  (cytosol)
   Genes: OGAPODRAFT_16221 or OGAPODRAFT_92206
   Note: PAS_chr2-1_0093 or PAS_chr3_0870

5. L-rhamnose transport via proton symport
   L-rhamnose [extracellular space] <-> L-rhamnose [cytosol]

6. Fructose 2 6 bisphosphate 2 phosphatase, EC 3.1.3.46
   beta-D-Fructose 2,6-bisphosphate + H2O -> D-Fructose 6-phosphate + Phosphate  (cytosol)
   Genes: OGAPODRAFT_101391 or OGAPODRAFT_15228
   Note: PAS_chr2-1_0110 or PAS_chr2-1_0870

7. 6 phosphofructo 2 kinase, EC 2.7.1.105
   ATP + D-Fructose 6-phosphate -> ADP + beta-D-Fructose 2,6-bisphosphate + H+  (cytosol)
   Genes: OGAPODRAFT_15228 or OGAPODRAFT_81191 or OGAPODRAFT_15957 or OGAPODRAFT_94666
   Note: PAS_chr2-1_0870 or PAS_chr2-2_0060 or PAS_chr4_0266 or PAS_FragB_0064

Genes: OGAPODRAFT_23093, OGAPODRAFT_15624, OGAPODRAFT_100096, OGAPODRAFT_101391, OGAPODRAFT_15228, OGAPODRAFT_16221, OGAPODRAFT_92206, OGAPODRAFT_81191, OGAPODRAFT_15957, OGAPODRAFT_94666